Pathway: Toluene degradation - Mesorhizobium ciceri CC1192
KEGG pathway mcic00623
Organism: Mesorhizobium ciceri CC1192 (Prokaryotes > Bacteria > Alphaproteobacteria > Mesorhizobium)
Genes are placed on KEGG's reference pathway by orthology. The organism may not use every step.
Class: Metabolism > Xenobiotics biodegradation and metabolism

Reactions:
3-Chloro-2-methyldienelactone => 3-Chloro-2-methylmaleylacetate. 3-Chloro-2-methyldienelactone + H2O <=> 3-Chloro-2-methylmaleylacetate (R09220, EC 3.1.1.45). Catalysed by carboxymethylenebutenolidase: A4R28_09850, A4R28_10805.
2-Chloro-5-methyl-cis-dienelactone => 2-Chloro-5-methylmaleylacetate. 2-Chloro-5-methyl-cis-dienelactone + H2O <=> 2-Chloro-5-methylmaleylacetate (R09222, EC 3.1.1.45). Catalysed by carboxymethylenebutenolidase: A4R28_09850, A4R28_10805.
2-Chloro-5-methylmaleylacetate => 5-Methylmaleylacetate. 2-Chloro-5-methylmaleylacetate + NADH + H+ <=> 5-Methylmaleylacetate + NAD+ + Hydrochloric acid (R09223, EC 1.3.1.32). Catalysed by maleylacetate reductase: A4R28_00370.
5-Methylmaleylacetate => 2-Methyl-3-oxoadipate. 5-Methylmaleylacetate + NADH + H+ <=> 2-Methyl-3-oxoadipate + NAD+ (R09224, EC 1.3.1.32). Catalysed by maleylacetate reductase: A4R28_00370.
